EMBL GEMs Oligella urethralis DSM 7531: Nitrogen metabolism
Organism: Oligella urethralis DSM 7531
5 reactions and 2 genes.
The model file names no subsystems; reactions are grouped by the subsystem or pathway that their identifiers have in BiGG, VMH, KEGG or MetaCyc, so a group may be only a fragment of its pathway.

reaction | equation | compartment | EC | gene rule | PMID
Agmatine deaminase | Agmatine + H2O => H+ + Ammonium + N-Carbamoylputrescine | cytosol | 3.5.3.12 | - | -
N-carbamoylputrescine amidohydrolase | 2 H+ + 2 H2O + N-Carbamoylputrescine => Bicarbonate + Ammonium + Putrescine | cytosol | - | - | -
Carboxylic acid dissociation | CO2 + H2O <=> Carbonic acid | cytosol | - | DYH35_RS07160 | -
Nitrate reductase (Cytochrome c) periplasmic | 4 H+ [cytosol] + Nitrate [cytosol] + 2 Ferrocytochrome C [cytosol] => H2O [cytosol] + Nitrite [cytosol] + 2 H+ [periplasm] + 2 Ferricytochrome c [cytosol] | several | - | - | -
Nitric Oxide reductase (cytochrome b) periplasmic | Menaquinol 8 [cytosol] + 2 Nitric oxide [periplasm] => Menaquinone 8 [cytosol] + H2O [periplasm] + Nitrous oxide [periplasm] | several | - | DYH35_RS06610 | -

Genes: DYH35_RS07160, DYH35_RS06610